# Cardiolipin Biosynthesis CL(16:0/17:0/20:0/i-20:0) (SMP0301870)

Organism: Mus musculus
Category: Metabolite Pathway / Metabolic

## Description
Cardiolipin (CL) is an important component of the inner mitochondrial membrane where it constitutes about 20% of the total lipid composition. It is essential for the optimal function of numerous enzymes that are involved in mitochondrial energy metabolism (Wikipedia). Cardiolipin biosynthesis occurs mainly in the mitochondria, but there also exists an alternative synthesis route for CDP-diacylglycerol that takes place in the endoplasmic reticulum. This second route may supplement this pathway. All membrane-localized enzymes are coloured dark green in the image. First, dihydroxyacetone phosphate (or glycerone phosphate) from glycolysis is used by the cytosolic enzyme glycerol-3-phosphate dehydrogenase [NAD(+)] to synthesize sn-glycerol 3-phosphate. Second, the mitochondrial outer membrane enzyme glycerol-3-phosphate acyltransferase esterifies an acyl-group to the sn-1 position of sn-glycerol 3-phosphate to form 1-acyl-sn-glycerol 3-phosphate (lysophosphatidic acid or LPA). Third, the enzyme 1-acyl-sn-glycerol-3-phosphate acyltransferase converts LPA into phosphatidic acid (PA or 1,2-diacyl-sn-glycerol 3-phosphate) by esterifying an acyl-group to the sn-2 position of the glycerol backbone. PA is then transferred to the inner mitochondrial membrane to continue cardiolipin synthesis. Fourth, magnesium-dependent phosphatidate cytidylyltransferase catalyzes the conversion of PA into CDP-diacylglycerol. Fifth, CDP-diacylglycerol--glycerol-3-phosphate 3-phosphatidyltransferase synthesizes phosphatidylglycerophosphate (PGP). Sixth, phosphatidylglycerophosphatase and protein-tyrosine phosphatase dephosphorylates PGP to form phosphatidylglycerol (PG). Last, cardiolipin synthase catalyzes the synthesis of cardiolipin by transferring a phosphatidyl group from a second CDP-diacylglycerol to PG. It requires a divalent metal cation cofactor.

## Reactions among these elements
1. Dihydroxyacetone phosphate + NADH => Glycerol 3-phosphate + NAD; catalyst: Glycerol-3-phosphate dehydrogenase [NAD(+)], cytoplasmic (Gpd1)

## Proteins
Glycerol-3-phosphate dehydrogenase [NAD(+)], cytoplasmic (Gpd1, P13707); Glycerol-3-phosphate dehydrogenase [NAD(+)], cytoplasmic (Gpd1, Q5DTS5); 1-Acyl-sn-glycerol-3-phosphate acyltransferase epsilon (Agpat5, Q9D1E8); 1-acyl-sn-glycerol-3-phosphate acyltransferase epsilon (Agpat5, Q8CGN6); Phosphatidate cytidylyltransferase 2 (Cds2, Q99L43); Phosphatidate cytidylyltransferase 2 (Cds2, Q6NSU1); CDP-diacylglycerol--glycerol-3-phosphate 3-phosphatidyltransferase, mitochondrial (Pgs1, Q8BHF7); CDP-diacylglycerol--glycerol-3-phosphate 3-phosphatidyltransferase, mitochondrial (Pgs1, Q8R4R7); Phosphatidylglycerophosphatase and protein-tyrosine phosphatase 1 (Ptpmt1, Q66GT5); Phosphatidylglycerophosphatase and protein-tyrosine phosphatase 1 (Ptpmt1, Q9D622); Glycerol-3-phosphate acyltransferase

## Genes in the diagram
Gpam

## Metabolites
Coenzyme A; Cytidine monophosphate; Cytidine triphosphate; Dihydroxyacetone phosphate; Glycerol 3-phosphate; Heptadecanoyl-CoA; Hydrogen Ion; LysoPA(16:0/0:0); NAD; NADH; PG(16:0/16:0); PGP(16:0/17:0); Phosphate; Pyrophosphate; Water

## References
PMID 3027100, PMID 3755721, PMID 3015943, PMID 1721057, PMID 16682971, PMID 16141072